The Consensus Genome-Scale Metabolic Model of Yeast (SysBioChalmers/overflow): Glycerolipid metabolism (part 6 of 8)
Organism: Saccharomyces cerevisiae S288C
691 reactions and 29 genes.

- 97.6249 prot_P36148 [cytoplasm] + 2 H+ [endoplasmic reticulum membrane] + stearoyl-CoA [endoplasmic reticulum membrane] + dihydroxyacetone phosphate [endoplasmic reticulum membrane] -> CoA [endoplasmic reticulum membrane] + acylglycerone phosphate (18:0) [endoplasmic reticulum membrane]. dihydroxyacetone phosphate acyltransferase (18:0), ER membrane (EC 2.3.1.15, 2.3.1.42), encoded by GPT2 [YKR067W]. PMID 22345606. model.S(1281,1006) curated (PR #222)
- 106.581 prot_P36148 [cytoplasm] + 2 H+ [endoplasmic reticulum membrane] + oleoyl-CoA [endoplasmic reticulum membrane] + dihydroxyacetone phosphate [endoplasmic reticulum membrane] -> CoA [endoplasmic reticulum membrane] + acylglycerone phosphate (18:1) [endoplasmic reticulum membrane]. dihydroxyacetone phosphate acyltransferase (18:1), ER membrane (EC 2.3.1.15, 2.3.1.42), encoded by GPT2 [YKR067W]. PMID 22345606. model.S(1281,1007) curated (PR #222)
- 97.6249 prot_P36148 [cytoplasm] + glycerol 3-phosphate [lipid particle] + 2 H+ [endoplasmic reticulum membrane] + palmitoyl-CoA [lipid particle] -> CoA [lipid particle] + 1-acyl-sn-glycerol 3-phosphate (16:0) [lipid particle]. glycerol-3-phosphate acyltransferase (16:0), lipid particle (EC 2.3.1.15, 2.3.1.42), encoded by GPT2 [YKR067W]. PMID 22345606. model.S(1281,1008) curated (PR #222)
- 43.1792 prot_P33333 [cytoplasm] + oleoyl-CoA [lipid particle] + 1-acyl-sn-glycerol 3-phosphate (16:0) [lipid particle] -> CoA [lipid particle] + phosphatidate (1-16:0, 2-18:1) [lipid particle]. 1-acyl-sn-glycerol-3-phosphate acyltransferase (1-16:0, 2-18:1), lipid particle (EC 2.3.1.51, 3.1.1.3), encoded by SLC1 [YDL052C]. PMID 22345606.
- 4.0567 prot_P36165 [cytoplasm] + oleoyl-CoA [lipid particle] + 1-acyl-sn-glycerol 3-phosphate (16:0) [lipid particle] -> CoA [lipid particle] + phosphatidate (1-16:0, 2-18:1) [lipid particle]. 1-acyl-sn-glycerol-3-phosphate acyltransferase (1-16:0, 2-18:1), lipid particle (EC 2.3.1.51, 3.1.1.3), encoded by TGL4 [YKR089C]. PMID 22345606.
- 2.86969 prot_Q12043 [cytoplasm] + oleoyl-CoA [lipid particle] + 1-acyl-sn-glycerol 3-phosphate (16:0) [lipid particle] -> CoA [lipid particle] + phosphatidate (1-16:0, 2-18:1) [lipid particle]. 1-acyl-sn-glycerol-3-phosphate acyltransferase (1-16:0, 2-18:1), lipid particle (EC 2.3.1.51, 3.1.1.3), encoded by TGL5 [YOR081C]. PMID 22345606.
- 97.6249 prot_P36148 [cytoplasm] + glycerol 3-phosphate [lipid particle] + 2 H+ [endoplasmic reticulum membrane] + palmitoleoyl-CoA(4-) [lipid particle] -> CoA [lipid particle] + 1-acyl-sn-glycerol 3-phosphate (16:1) [lipid particle]. glycerol-3-phosphate acyltransferase (16:1), lipid particle (EC 2.3.1.15, 2.3.1.42), encoded by GPT2 [YKR067W]. PMID 22345606. model.S(1281,1009) curated (PR #222)
- 43.1792 prot_P33333 [cytoplasm] + oleoyl-CoA [lipid particle] + 1-acyl-sn-glycerol 3-phosphate (16:1) [lipid particle] -> CoA [lipid particle] + phosphatidate (1-16:1, 2-18:1) [lipid particle]. 1-acyl-sn-glycerol-3-phosphate acyltransferase (1-16:1, 2-18:1), lipid particle (EC 2.3.1.51, 3.1.1.3), encoded by SLC1 [YDL052C]. PMID 22345606.
- 4.0567 prot_P36165 [cytoplasm] + oleoyl-CoA [lipid particle] + 1-acyl-sn-glycerol 3-phosphate (16:1) [lipid particle] -> CoA [lipid particle] + phosphatidate (1-16:1, 2-18:1) [lipid particle]. 1-acyl-sn-glycerol-3-phosphate acyltransferase (1-16:1, 2-18:1), lipid particle (EC 2.3.1.51, 3.1.1.3), encoded by TGL4 [YKR089C]. PMID 22345606.
- 2.86969 prot_Q12043 [cytoplasm] + oleoyl-CoA [lipid particle] + 1-acyl-sn-glycerol 3-phosphate (16:1) [lipid particle] -> CoA [lipid particle] + phosphatidate (1-16:1, 2-18:1) [lipid particle]. 1-acyl-sn-glycerol-3-phosphate acyltransferase (1-16:1, 2-18:1), lipid particle (EC 2.3.1.51, 3.1.1.3), encoded by TGL5 [YOR081C]. PMID 22345606.
- 97.6249 prot_P36148 [cytoplasm] + glycerol 3-phosphate [lipid particle] + 2 H+ [endoplasmic reticulum membrane] + stearoyl-CoA [lipid particle] -> CoA [lipid particle] + 1-acyl-sn-glycerol 3-phosphate (18:0) [lipid particle]. glycerol-3-phosphate acyltransferase (18:0), lipid particle (EC 2.3.1.15, 2.3.1.42), encoded by GPT2 [YKR067W]. PMID 22345606. model.S(1281,1010) curated (PR #222)
- 43.1792 prot_P33333 [cytoplasm] + oleoyl-CoA [lipid particle] + 1-acyl-sn-glycerol 3-phosphate (18:0) [lipid particle] -> CoA [lipid particle] + phosphatidate (1-18:0, 2-18:1) [lipid particle]. 1-acyl-sn-glycerol-3-phosphate acyltransferase (1-18:0, 2-18:1), lipid particle (EC 2.3.1.51, 3.1.1.3), encoded by SLC1 [YDL052C]. PMID 22345606.
- 4.0567 prot_P36165 [cytoplasm] + oleoyl-CoA [lipid particle] + 1-acyl-sn-glycerol 3-phosphate (18:0) [lipid particle] -> CoA [lipid particle] + phosphatidate (1-18:0, 2-18:1) [lipid particle]. 1-acyl-sn-glycerol-3-phosphate acyltransferase (1-18:0, 2-18:1), lipid particle (EC 2.3.1.51, 3.1.1.3), encoded by TGL4 [YKR089C]. PMID 22345606.
- 2.86969 prot_Q12043 [cytoplasm] + oleoyl-CoA [lipid particle] + 1-acyl-sn-glycerol 3-phosphate (18:0) [lipid particle] -> CoA [lipid particle] + phosphatidate (1-18:0, 2-18:1) [lipid particle]. 1-acyl-sn-glycerol-3-phosphate acyltransferase (1-18:0, 2-18:1), lipid particle (EC 2.3.1.51, 3.1.1.3), encoded by TGL5 [YOR081C]. PMID 22345606.
- 106.581 prot_P36148 [cytoplasm] + glycerol 3-phosphate [lipid particle] + 2 H+ [endoplasmic reticulum membrane] + oleoyl-CoA [lipid particle] -> CoA [lipid particle] + 1-acyl-sn-glycerol 3-phosphate (18:1) [lipid particle]. glycerol-3-phosphate acyltransferase (18:1), lipid particle (EC 2.3.1.15, 2.3.1.42), encoded by GPT2 [YKR067W]. PMID 22345606. model.S(1281,1011) curated (PR #222)
- 43.1792 prot_P33333 [cytoplasm] + oleoyl-CoA [lipid particle] + 1-acyl-sn-glycerol 3-phosphate (18:1) [lipid particle] -> CoA [lipid particle] + phosphatidate (1-18:1, 2-18:1) [lipid particle]. 1-acyl-sn-glycerol-3-phosphate acyltransferase (1-18:1, 2-18:1), lipid particle (EC 2.3.1.51, 3.1.1.3), encoded by SLC1 [YDL052C]. PMID 22345606.
- 4.0567 prot_P36165 [cytoplasm] + oleoyl-CoA [lipid particle] + 1-acyl-sn-glycerol 3-phosphate (18:1) [lipid particle] -> CoA [lipid particle] + phosphatidate (1-18:1, 2-18:1) [lipid particle]. 1-acyl-sn-glycerol-3-phosphate acyltransferase (1-18:1, 2-18:1), lipid particle (EC 2.3.1.51, 3.1.1.3), encoded by TGL4 [YKR089C]. PMID 22345606.
- 2.86969 prot_Q12043 [cytoplasm] + oleoyl-CoA [lipid particle] + 1-acyl-sn-glycerol 3-phosphate (18:1) [lipid particle] -> CoA [lipid particle] + phosphatidate (1-18:1, 2-18:1) [lipid particle]. 1-acyl-sn-glycerol-3-phosphate acyltransferase (1-18:1, 2-18:1), lipid particle (EC 2.3.1.51, 3.1.1.3), encoded by TGL5 [YOR081C]. PMID 22345606.
- 97.6249 prot_P36148 [cytoplasm] + dihydroxyacetone phosphate [lipid particle] + 2 H+ [lipid particle] + palmitoyl-CoA [lipid particle] -> CoA [lipid particle] + acylglycerone phosphate (16:0) [lipid particle]. dihydroxyacetone phosphate acyltransferase (16:0), lipid particle (EC 2.3.1.15, 2.3.1.42), encoded by GPT2 [YKR067W]. PMID 22345606. model.S(605,1012) curated (PR #222)
- 97.6249 prot_P36148 [cytoplasm] + dihydroxyacetone phosphate [lipid particle] + 2 H+ [lipid particle] + palmitoleoyl-CoA(4-) [lipid particle] -> CoA [lipid particle] + acylglycerone phosphate (16:1) [lipid particle]. dihydroxyacetone phosphate acyltransferase (16:1), lipid particle (EC 2.3.1.15, 2.3.1.42), encoded by GPT2 [YKR067W]. PMID 22345606. model.S(605,1013) curated (PR #222)
- 97.6249 prot_P36148 [cytoplasm] + dihydroxyacetone phosphate [lipid particle] + 2 H+ [lipid particle] + stearoyl-CoA [lipid particle] -> CoA [lipid particle] + acylglycerone phosphate (18:0) [lipid particle]. dihydroxyacetone phosphate acyltransferase (18:0), lipid particle (EC 2.3.1.15, 2.3.1.42), encoded by GPT2 [YKR067W]. PMID 22345606. model.S(605,1014) curated (PR #222)
- 106.581 prot_P36148 [cytoplasm] + dihydroxyacetone phosphate [lipid particle] + 2 H+ [lipid particle] + oleoyl-CoA [lipid particle] -> CoA [lipid particle] + acylglycerone phosphate (18:1) [lipid particle]. dihydroxyacetone phosphate acyltransferase (18:1), lipid particle (EC 2.3.1.15, 2.3.1.42), encoded by GPT2 [YKR067W]. PMID 22345606. model.S(605,1015) curated (PR #222)
- 0.0295975 prot_P40025 + H2O + 1-acyl-sn-glycerol 3-phosphate (16:0) -> 2 H+ + phosphate + 1-monoglyceride (16:0) in the cytoplasm. lysoPA phosphatase (16:0), cytoplasm, encoded by PHM8 [YER037W]. PMID 22345606. model.S(601,1914) curated (PR #222)
- 0.0295975 prot_P40025 + H2O + 1-acyl-sn-glycerol 3-phosphate (16:1) -> 2 H+ + phosphate + 1-monoglyceride (16:1) in the cytoplasm. lysoPA phosphatase (16:1), cytoplasm, encoded by PHM8 [YER037W]. PMID 22345606. model.S(601,1915) curated (PR #222)
- 0.0295975 prot_P40025 + H2O + 1-acyl-sn-glycerol 3-phosphate (18:0) -> 2 H+ + phosphate + 1-monoglyceride (18:0) in the cytoplasm. lysoPA phosphatase (18:0), cytoplasm, encoded by PHM8 [YER037W]. PMID 22345606. model.S(601,1916) curated (PR #222)
- 0.0295975 prot_P40025 + H2O + 1-acyl-sn-glycerol 3-phosphate (18:1) -> 2 H+ + phosphate + 1-monoglyceride (18:1) in the cytoplasm. lysoPA phosphatase (18:1), cytoplasm, encoded by PHM8 [YER037W]. PMID 22345606. model.S(601,1917) curated (PR #222)
- 0.0963013 prot_Q05521 [cytoplasm] + H2O [vacuolar membrane] + 1-acyl-sn-glycerol 3-phosphate (16:0) [vacuolar membrane] -> phosphate [vacuolar membrane] + 2 H+ [vacuolar membrane] + 1-monoglyceride (16:0) [vacuolar membrane]. lysoPA phosphatase (16:0), vacuolar membrane (EC 3.1.3.4, 3.1.3.81), encoded by DPP1 [YDR284C]. PMID 22345606. model.S(1658,1918) curated (PR #222)
- 0.0963013 prot_Q05521 [cytoplasm] + H2O [vacuolar membrane] + 1-acyl-sn-glycerol 3-phosphate (16:1) [vacuolar membrane] -> phosphate [vacuolar membrane] + 2 H+ [vacuolar membrane] + 1-monoglyceride (16:1) [vacuolar membrane]. lysoPA phosphatase (16:1), vacuolar membrane (EC 3.1.3.4, 3.1.3.81), encoded by DPP1 [YDR284C]. PMID 22345606. model.S(1658,1919) curated (PR #222)
- 0.0963013 prot_Q05521 [cytoplasm] + H2O [vacuolar membrane] + 1-acyl-sn-glycerol 3-phosphate (18:0) [vacuolar membrane] -> phosphate [vacuolar membrane] + 2 H+ [vacuolar membrane] + 1-monoglyceride (18:0) [vacuolar membrane]. lysoPA phosphatase (18:0), vacuolar membrane (EC 3.1.3.4, 3.1.3.81), encoded by DPP1 [YDR284C]. PMID 22345606. model.S(1658,1920) curated (PR #222)
- 0.0963013 prot_Q05521 [cytoplasm] + H2O [vacuolar membrane] + 1-acyl-sn-glycerol 3-phosphate (18:1) [vacuolar membrane] -> phosphate [vacuolar membrane] + 2 H+ [vacuolar membrane] + 1-monoglyceride (18:1) [vacuolar membrane]. lysoPA phosphatase (18:1), vacuolar membrane (EC 3.1.3.4, 3.1.3.81), encoded by DPP1 [YDR284C]. PMID 22345606. model.S(1658,1921) curated (PR #222)
- 0.0907612 prot_Q04396 [cytoplasm] + H2O [Golgi membrane] + 1-acyl-sn-glycerol 3-phosphate (16:0) [Golgi membrane] -> phosphate [Golgi membrane] + 2 H+ [Golgi membrane] + 1-monoglyceride (16:0) [Golgi membrane]. lysoPA phosphatase (16:0), Golgi membrane (EC 3.1.3.-, 3.1.3.4), encoded by LPP1 [YDR503C]. PMID 22345606. model.S(1640,1922) curated (PR #222)
- 0.0907612 prot_Q04396 [cytoplasm] + H2O [Golgi membrane] + 1-acyl-sn-glycerol 3-phosphate (16:1) [Golgi membrane] -> phosphate [Golgi membrane] + 2 H+ [Golgi membrane] + 1-monoglyceride (16:1) [Golgi membrane]. lysoPA phosphatase (16:1), Golgi membrane (EC 3.1.3.-, 3.1.3.4), encoded by LPP1 [YDR503C]. PMID 22345606. model.S(1640,1923) curated (PR #222)
- 0.0907612 prot_Q04396 [cytoplasm] + H2O [Golgi membrane] + 1-acyl-sn-glycerol 3-phosphate (18:0) [Golgi membrane] -> phosphate [Golgi membrane] + 2 H+ [Golgi membrane] + 1-monoglyceride (18:0) [Golgi membrane]. lysoPA phosphatase (18:0), Golgi membrane (EC 3.1.3.-, 3.1.3.4), encoded by LPP1 [YDR503C]. PMID 22345606. model.S(1640,1924) curated (PR #222)
- 0.0907612 prot_Q04396 [cytoplasm] + H2O [Golgi membrane] + 1-acyl-sn-glycerol 3-phosphate (18:1) [Golgi membrane] -> phosphate [Golgi membrane] + 2 H+ [Golgi membrane] + 1-monoglyceride (18:1) [Golgi membrane]. lysoPA phosphatase (18:1), Golgi membrane (EC 3.1.3.-, 3.1.3.4), encoded by LPP1 [YDR503C]. PMID 22345606. model.S(1640,1925) curated (PR #222)
- 0.846883 prot_P54857 [cytoplasm] + H2O [mitochondrion] + diglyceride (1-16:0, 2-18:1) [mitochondrion] -> H+ [mitochondrion] + 1-monoglyceride (16:0) [mitochondrion] + oleate [mitochondrion]. DAG lipase (1-16:0, 2-18:1), mitochondrion (EC 3.1.1.3), encoded by TGL2 [YDR058C]. PMID 22345606.
- 0.846883 prot_P54857 [cytoplasm] + H2O [mitochondrion] + diglyceride (1-16:1, 2-18:1) [mitochondrion] -> H+ [mitochondrion] + oleate [mitochondrion] + 1-monoglyceride (16:1) [mitochondrion]. DAG lipase (1-16:1, 2-18:1), mitochondrion (EC 3.1.1.3), encoded by TGL2 [YDR058C]. PMID 22345606.
- 0.846883 prot_P54857 [cytoplasm] + H2O [mitochondrion] + diglyceride (1-18:0, 2-18:1) [mitochondrion] -> H+ [mitochondrion] + oleate [mitochondrion] + 1-monoglyceride (18:0) [mitochondrion]. DAG lipase (1-18:0, 2-18:1), mitochondrion (EC 3.1.1.3), encoded by TGL2 [YDR058C]. PMID 22345606.
- 0.846883 prot_P54857 [cytoplasm] + H2O [mitochondrion] + diglyceride (1-18:1, 2-18:1) [mitochondrion] -> H+ [mitochondrion] + oleate [mitochondrion] + 1-monoglyceride (18:1) [mitochondrion]. DAG lipase (1-18:1, 2-18:1), mitochondrion (EC 3.1.1.3), encoded by TGL2 [YDR058C]. PMID 22345606.
- 2.31972 prot_P36165 [cytoplasm] + H2O [lipid particle] + phosphatidylcholine (1-16:0, 2-16:1) [lipid particle] -> H+ [lipid particle] + palmitoleate [lipid particle] + 1-acylglycerophosphocholine (16:0) [lipid particle]. PC phospholipase A2 (1-16:0, 2-16:1), lipid particle (EC 3.1.1.3), encoded by TGL4 [YKR089C]. PMID 22345606.
- 2.31972 prot_P36165 [cytoplasm] + H2O [lipid particle] + phosphatidylcholine (1-16:1, 2-16:1) [lipid particle] -> H+ [lipid particle] + palmitoleate [lipid particle] + 1-acylglycerophosphocholine (16:1) [lipid particle]. PC phospholipase A2 (1-16:1, 2-16:1), lipid particle (EC 3.1.1.3), encoded by TGL4 [YKR089C]. PMID 22345606.
- 2.31972 prot_P36165 [cytoplasm] + H2O [lipid particle] + phosphatidylcholine (1-18:0, 2-16:1) [lipid particle] -> H+ [lipid particle] + palmitoleate [lipid particle] + 1-acylglycerophosphocholine (18:0) [lipid particle]. PC phospholipase A2 (1-18:0, 2-16:1), lipid particle (EC 3.1.1.3), encoded by TGL4 [YKR089C]. PMID 22345606.
- 2.31972 prot_P36165 [cytoplasm] + H2O [lipid particle] + phosphatidylcholine (1-18:1, 2-16:1) [lipid particle] -> H+ [lipid particle] + palmitoleate [lipid particle] + 1-acylglycerophosphocholine (18:1) [lipid particle]. PC phospholipase A2 (1-18:1, 2-16:1), lipid particle (EC 3.1.1.3), encoded by TGL4 [YKR089C]. PMID 22345606.
- 2.31972 prot_P36165 [cytoplasm] + H2O [lipid particle] + phosphatidylcholine (1-16:0, 2-18:1) [lipid particle] -> H+ [lipid particle] + oleate [lipid particle] + 1-acylglycerophosphocholine (16:0) [lipid particle]. PC phospholipase A2 (1-16:0, 2-18:1), lipid particle (EC 3.1.1.3), encoded by TGL4 [YKR089C]. PMID 22345606.
- 2.31972 prot_P36165 [cytoplasm] + H2O [lipid particle] + phosphatidylcholine (1-16:1, 2-18:1) [lipid particle] -> H+ [lipid particle] + oleate [lipid particle] + 1-acylglycerophosphocholine (16:1) [lipid particle]. PC phospholipase A2 (1-16:1, 2-18:1), lipid particle (EC 3.1.1.3), encoded by TGL4 [YKR089C]. PMID 22345606.
- 2.31972 prot_P36165 [cytoplasm] + H2O [lipid particle] + phosphatidylcholine (1-18:0, 2-18:1) [lipid particle] -> H+ [lipid particle] + oleate [lipid particle] + 1-acylglycerophosphocholine (18:0) [lipid particle]. PC phospholipase A2 (1-18:0, 2-18:1), lipid particle (EC 3.1.1.3), encoded by TGL4 [YKR089C]. PMID 22345606.
- 2.31972 prot_P36165 [cytoplasm] + H2O [lipid particle] + phosphatidylcholine (1-18:1, 2-18:1) [lipid particle] -> H+ [lipid particle] + oleate [lipid particle] + 1-acylglycerophosphocholine (18:1) [lipid particle]. PC phospholipase A2 (1-18:1, 2-18:1), lipid particle (EC 3.1.1.3), encoded by TGL4 [YKR089C]. PMID 22345606.
- 2.31972 prot_P36165 [cytoplasm] + H2O [lipid particle] + phosphatidylethanolamine (1-16:0, 2-16:1) [lipid particle] -> H+ [lipid particle] + palmitoleate [lipid particle] + 1-acylglycerophosphoethanolamine (16:0) [lipid particle]. PE phospholipase A2 (1-16:0, 2-16:1), lipid particle (EC 3.1.1.3), encoded by TGL4 [YKR089C]. PMID 22345606.
- 18.5813 prot_P40308 [cytoplasm] + oleoyl-CoA [lipid particle] + 1-acylglycerophosphoethanolamine (16:0) [lipid particle] -> CoA [lipid particle] + phosphatidylethanolamine (1-16:0, 2-18:1) [lipid particle]. lysoPE (1-16:0) oleoyl-CoA acyltransferase, lipid particle (EC 3.1.1.3), encoded by TGL3 [YMR313C]. PMID 20016004.
- 2.31972 prot_P36165 [cytoplasm] + H2O [lipid particle] + phosphatidylethanolamine (1-16:0, 2-18:1) [lipid particle] -> H+ [lipid particle] + oleate [lipid particle] + 1-acylglycerophosphoethanolamine (16:0) [lipid particle]. PE phospholipase A2 (1-16:0, 2-18:1), lipid particle (EC 3.1.1.3), encoded by TGL4 [YKR089C]. PMID 22345606.
- 2.31972 prot_P36165 [cytoplasm] + H2O [lipid particle] + phosphatidylethanolamine (1-16:1, 2-16:1) [lipid particle] -> H+ [lipid particle] + palmitoleate [lipid particle] + 1-acylglycerophosphoethanolamine (16:1) [lipid particle]. PE phospholipase A2 (1-16:1, 2-16:1), lipid particle (EC 3.1.1.3), encoded by TGL4 [YKR089C]. PMID 22345606.
- 18.5813 prot_P40308 [cytoplasm] + oleoyl-CoA [lipid particle] + 1-acylglycerophosphoethanolamine (16:1) [lipid particle] -> CoA [lipid particle] + phosphatidylethanolamine (1-16:1, 2-18:1) [lipid particle]. lysoPE (1-16:1) oleoyl-CoA acyltransferase, lipid particle (EC 3.1.1.3), encoded by TGL3 [YMR313C]. PMID 20016004.
- 2.31972 prot_P36165 [cytoplasm] + H2O [lipid particle] + phosphatidylethanolamine (1-16:1, 2-18:1) [lipid particle] -> H+ [lipid particle] + oleate [lipid particle] + 1-acylglycerophosphoethanolamine (16:1) [lipid particle]. PE phospholipase A2 (1-16:1, 2-18:1), lipid particle (EC 3.1.1.3), encoded by TGL4 [YKR089C]. PMID 22345606.
- 2.31972 prot_P36165 [cytoplasm] + H2O [lipid particle] + phosphatidylethanolamine (1-18:0, 2-16:1) [lipid particle] -> H+ [lipid particle] + palmitoleate [lipid particle] + 1-acylglycerophosphoethanolamine (18:0) [lipid particle]. PE phospholipase A2 (1-18:0, 2-16:1), lipid particle (EC 3.1.1.3), encoded by TGL4 [YKR089C]. PMID 22345606.
- 18.5813 prot_P40308 [cytoplasm] + oleoyl-CoA [lipid particle] + 1-acylglycerophosphoethanolamine (18:0) [lipid particle] -> CoA [lipid particle] + phosphatidylethanolamine (1-18:0, 2-18:1) [lipid particle]. lysoPE (1-18:0) oleoyl-CoA acyltransferase, lipid particle (EC 3.1.1.3), encoded by TGL3 [YMR313C]. PMID 20016004.
- 2.31972 prot_P36165 [cytoplasm] + H2O [lipid particle] + phosphatidylethanolamine (1-18:0, 2-18:1) [lipid particle] -> H+ [lipid particle] + oleate [lipid particle] + 1-acylglycerophosphoethanolamine (18:0) [lipid particle]. PE phospholipase A2 (1-18:0, 2-18:1), lipid particle (EC 3.1.1.3), encoded by TGL4 [YKR089C]. PMID 22345606.
- 2.31972 prot_P36165 [cytoplasm] + H2O [lipid particle] + phosphatidylethanolamine (1-18:1, 2-16:1) [lipid particle] -> H+ [lipid particle] + palmitoleate [lipid particle] + 1-acylglycerophosphoethanolamine (18:1) [lipid particle]. PE phospholipase A2 (1-18:1, 2-16:1), lipid particle (EC 3.1.1.3), encoded by TGL4 [YKR089C]. PMID 22345606.
- 18.5813 prot_P40308 [cytoplasm] + oleoyl-CoA [lipid particle] + 1-acylglycerophosphoethanolamine (18:1) [lipid particle] -> CoA [lipid particle] + phosphatidylethanolamine (1-18:1, 2-18:1) [lipid particle]. lysoPE (1-18:1) oleoyl-CoA acyltransferase, lipid particle (EC 3.1.1.3), encoded by TGL3 [YMR313C]. PMID 20016004.
- 2.31972 prot_P36165 [cytoplasm] + H2O [lipid particle] + phosphatidylethanolamine (1-18:1, 2-18:1) [lipid particle] -> H+ [lipid particle] + oleate [lipid particle] + 1-acylglycerophosphoethanolamine (18:1) [lipid particle]. PE phospholipase A2 (1-18:1, 2-18:1), lipid particle (EC 3.1.1.3), encoded by TGL4 [YKR089C]. PMID 22345606.
- 13.5456 prot_standard + H2O + glycerol 2-phosphate(2-) -> glycerol + phosphate in the cytoplasm. Glycerol-2-phosphate phosphohydrolase (EC 3.1.3.19), no gene assigned. added after the Biolog update (PR #149); rhea:13105;glycerol 2-phosphate(2-)_P Source
- 0.695614 prot_P41277 + H2O + glycerol 1-phosphate -> glycerol + phosphate in the cytoplasm. glycerol-1-phosphate phosphohydrolase, encoded by GPP1 [YIL053W]. added after the Biolog update (PR #149); glycerol 1-phosphate_P Source
- 0.692304 prot_P40106 + H2O + glycerol 1-phosphate -> glycerol + phosphate in the cytoplasm. glycerol-1-phosphate phosphohydrolase, encoded by GPP2 [YER062C]. added after the Biolog update (PR #149); glycerol 1-phosphate_P Source
- 1.48526 prot_Q12458 + D-glyceraldehyde + H+ + NADPH -> glycerol + NADP(+) in the cytoplasm. alcohol dehydrogenase (glycerol, NADP) (EC 1.1.1.-, 1.1.1.21), encoded by YPR1 [YDR368W]. PMID 12210903.
- 60.652 prot_P38715 + D-glyceraldehyde + H+ + NADPH -> glycerol + NADP(+) in the cytoplasm. alcohol dehydrogenase (glycerol, NADP) (EC 1.1.1.-, 1.1.1.21), encoded by GRE3 [YHR104W]. PMID 12210903.
- 0.0963013 prot_Q05521 [cytoplasm] + phosphatidate (1-16:0, 2-16:1) [vacuolar membrane] + H2O [vacuolar membrane] -> phosphate [vacuolar membrane] + diglyceride (1-16:0, 2-16:1) [vacuolar membrane] + 2 H+ [vacuolar membrane]. PA phosphatase (1-16:0, 2-16:1), vacuolar membrane (EC 3.1.3.4, 3.1.3.81), encoded by DPP1 [YDR284C]. PMID 22345606. model.S(1658,1044) curated (PR #222)
- 0.0963013 prot_Q05521 [cytoplasm] + H2O [vacuolar membrane] + phosphatidate (1-16:0, 2-18:1) [vacuolar membrane] -> phosphate [vacuolar membrane] + diglyceride (1-16:0, 2-18:1) [vacuolar membrane] + 2 H+ [vacuolar membrane]. PA phosphatase (1-16:0, 2-18:1), vacuolar membrane (EC 3.1.3.4, 3.1.3.81), encoded by DPP1 [YDR284C]. PMID 22345606. model.S(1658,1045) curated (PR #222)
- 0.0963013 prot_Q05521 [cytoplasm] + H2O [vacuolar membrane] + phosphatidate (1-16:1, 2-16:1) [vacuolar membrane] -> phosphate [vacuolar membrane] + diglyceride (1-16:1, 2-16:1) [vacuolar membrane] + 2 H+ [vacuolar membrane]. PA phosphatase (1-16:1, 2-16:1), vacuolar membrane (EC 3.1.3.4, 3.1.3.81), encoded by DPP1 [YDR284C]. PMID 22345606. model.S(1658,1046) curated (PR #222)
- 0.0963013 prot_Q05521 [cytoplasm] + H2O [vacuolar membrane] + phosphatidate (1-16:1, 2-18:1) [vacuolar membrane] -> phosphate [vacuolar membrane] + diglyceride (1-16:1, 2-18:1) [vacuolar membrane] + 2 H+ [vacuolar membrane]. PA phosphatase (1-16:1, 2-18:1), vacuolar membrane (EC 3.1.3.4, 3.1.3.81), encoded by DPP1 [YDR284C]. PMID 22345606. model.S(1658,1047) curated (PR #222)
- 0.0963013 prot_Q05521 [cytoplasm] + H2O [vacuolar membrane] + phosphatidate (1-18:0, 2-16:1) [vacuolar membrane] -> phosphate [vacuolar membrane] + diglyceride (1-18:0, 2-16:1) [vacuolar membrane] + 2 H+ [vacuolar membrane]. PA phosphatase (1-18:0, 2-16:1), vacuolar membrane (EC 3.1.3.4, 3.1.3.81), encoded by DPP1 [YDR284C]. PMID 22345606. model.S(1658,1048) curated (PR #222)
- 0.0963013 prot_Q05521 [cytoplasm] + H2O [vacuolar membrane] + phosphatidate (1-18:0, 2-18:1) [vacuolar membrane] -> phosphate [vacuolar membrane] + diglyceride (1-18:0, 2-18:1) [vacuolar membrane] + 2 H+ [vacuolar membrane]. PA phosphatase (1-18:0, 2-18:1), vacuolar membrane (EC 3.1.3.4, 3.1.3.81), encoded by DPP1 [YDR284C]. PMID 22345606. model.S(1658,1049) curated (PR #222)
- 0.0963013 prot_Q05521 [cytoplasm] + H2O [vacuolar membrane] + phosphatidate (1-18:1, 2-16:1) [vacuolar membrane] -> phosphate [vacuolar membrane] + diglyceride (1-18:1, 2-16:1) [vacuolar membrane] + 2 H+ [vacuolar membrane]. PA phosphatase (1-18:1, 2-16:1), vacuolar membrane (EC 3.1.3.4, 3.1.3.81), encoded by DPP1 [YDR284C]. PMID 22345606. model.S(1658,1050) curated (PR #222)
- 0.0963013 prot_Q05521 [cytoplasm] + H2O [vacuolar membrane] + phosphatidate (1-18:1, 2-18:1) [vacuolar membrane] -> phosphate [vacuolar membrane] + diglyceride (1-18:1, 2-18:1) [vacuolar membrane] + 2 H+ [vacuolar membrane]. PA phosphatase (1-18:1, 2-18:1), vacuolar membrane (EC 3.1.3.4, 3.1.3.81), encoded by DPP1 [YDR284C]. PMID 22345606. model.S(1658,1051) curated (PR #222)
- 0.0907612 prot_Q04396 [cytoplasm] + phosphatidate (1-16:0, 2-16:1) [Golgi membrane] + H2O [Golgi membrane] -> phosphate [Golgi membrane] + diglyceride (1-16:0, 2-16:1) [Golgi membrane] + 2 H+ [Golgi membrane]. PA phosphatase (1-16:0, 2-16:1), Golgi membrane (EC 3.1.3.-, 3.1.3.4), encoded by LPP1 [YDR503C]. PMID 22345606. model.S(1640,1052) curated (PR #222)
- 0.0907612 prot_Q04396 [cytoplasm] + H2O [Golgi membrane] + phosphatidate (1-16:0, 2-18:1) [Golgi membrane] -> phosphate [Golgi membrane] + diglyceride (1-16:0, 2-18:1) [Golgi membrane] + 2 H+ [Golgi membrane]. PA phosphatase (1-16:0, 2-18:1), Golgi membrane (EC 3.1.3.-, 3.1.3.4), encoded by LPP1 [YDR503C]. PMID 22345606. model.S(1640,1053) curated (PR #222)
- 0.0907612 prot_Q04396 [cytoplasm] + H2O [Golgi membrane] + phosphatidate (1-16:1, 2-16:1) [Golgi membrane] -> phosphate [Golgi membrane] + diglyceride (1-16:1, 2-16:1) [Golgi membrane] + 2 H+ [Golgi membrane]. PA phosphatase (1-16:1, 2-16:1), Golgi membrane (EC 3.1.3.-, 3.1.3.4), encoded by LPP1 [YDR503C]. PMID 22345606. model.S(1640,1054) curated (PR #222)
- 0.0907612 prot_Q04396 [cytoplasm] + H2O [Golgi membrane] + phosphatidate (1-16:1, 2-18:1) [Golgi membrane] -> phosphate [Golgi membrane] + diglyceride (1-16:1, 2-18:1) [Golgi membrane] + 2 H+ [Golgi membrane]. PA phosphatase (1-16:1, 2-18:1), Golgi membrane (EC 3.1.3.-, 3.1.3.4), encoded by LPP1 [YDR503C]. PMID 22345606. model.S(1640,1055) curated (PR #222)
- 0.0907612 prot_Q04396 [cytoplasm] + H2O [Golgi membrane] + phosphatidate (1-18:0, 2-16:1) [Golgi membrane] -> phosphate [Golgi membrane] + diglyceride (1-18:0, 2-16:1) [Golgi membrane] + 2 H+ [Golgi membrane]. PA phosphatase (1-18:0, 2-16:1), Golgi membrane (EC 3.1.3.-, 3.1.3.4), encoded by LPP1 [YDR503C]. PMID 22345606. model.S(1640,1056) curated (PR #222)
- 0.0907612 prot_Q04396 [cytoplasm] + H2O [Golgi membrane] + phosphatidate (1-18:0, 2-18:1) [Golgi membrane] -> phosphate [Golgi membrane] + diglyceride (1-18:0, 2-18:1) [Golgi membrane] + 2 H+ [Golgi membrane]. PA phosphatase (1-18:0, 2-18:1), Golgi membrane (EC 3.1.3.-, 3.1.3.4), encoded by LPP1 [YDR503C]. PMID 22345606. model.S(1640,1057) curated (PR #222)
- 0.0907612 prot_Q04396 [cytoplasm] + H2O [Golgi membrane] + phosphatidate (1-18:1, 2-16:1) [Golgi membrane] -> phosphate [Golgi membrane] + diglyceride (1-18:1, 2-16:1) [Golgi membrane] + 2 H+ [Golgi membrane]. PA phosphatase (1-18:1, 2-16:1), Golgi membrane (EC 3.1.3.-, 3.1.3.4), encoded by LPP1 [YDR503C]. PMID 22345606. model.S(1640,1058) curated (PR #222)
- 0.0907612 prot_Q04396 [cytoplasm] + H2O [Golgi membrane] + phosphatidate (1-18:1, 2-18:1) [Golgi membrane] -> phosphate [Golgi membrane] + diglyceride (1-18:1, 2-18:1) [Golgi membrane] + 2 H+ [Golgi membrane]. PA phosphatase (1-18:1, 2-18:1), Golgi membrane (EC 3.1.3.-, 3.1.3.4), encoded by LPP1 [YDR503C]. PMID 22345606. model.S(1640,1059) curated (PR #222)
- 14.4055 prot_Q08650 [cytoplasm] + palmitoyl-CoA [lipid particle] + diglyceride (1-16:0, 2-16:1) [lipid particle] -> CoA [lipid particle] + triglyceride (1-16:0, 2-16:1, 3-16:0) [lipid particle]. diacylglycerol acyltransferase (1-16:0, 2-16:1, 3-16:0), lipid particle (EC 2.3.1.20, 2.3.1.22), encoded by DGA1 [YOR245C]. PMID 22345606.
- 0.977575 prot_P38139 [cytoplasm] + triglyceride (1-16:0, 2-16:1, 3-16:0) [lipid particle] + H2O [lipid particle] -> H+ [lipid particle] + palmitate [lipid particle] + diglyceride (1-16:0, 2-16:1) [lipid particle]. TAG lipase (1-16:0, 2-16:1, 3-16:0), lipid particle (EC 3.1.1.-, 3.1.1.3), encoded by LDH1 [YBR204C]. PMID 22345606.
- 14.4055 prot_Q08650 [cytoplasm] + palmitoleoyl-CoA(4-) [lipid particle] + diglyceride (1-16:0, 2-16:1) [lipid particle] -> CoA [lipid particle] + triglyceride (1-16:0, 2-16:1, 3-16:1) [lipid particle]. diacylglycerol acyltransferase (1-16:0, 2-16:1, 3-16:1), lipid particle (EC 2.3.1.20, 2.3.1.22), encoded by DGA1 [YOR245C]. PMID 22345606.
- 0.977575 prot_P38139 [cytoplasm] + triglyceride (1-16:0, 2-16:1, 3-16:1) [lipid particle] + H2O [lipid particle] -> H+ [lipid particle] + palmitoleate [lipid particle] + diglyceride (1-16:0, 2-16:1) [lipid particle]. TAG lipase (1-16:0, 2-16:1, 3-16:1), lipid particle (EC 3.1.1.-, 3.1.1.3), encoded by LDH1 [YBR204C]. PMID 22345606.
- 14.4055 prot_Q08650 [cytoplasm] + stearoyl-CoA [lipid particle] + diglyceride (1-16:0, 2-16:1) [lipid particle] -> CoA [lipid particle] + triglyceride (1-16:0, 2-16:1, 3-18:0) [lipid particle]. diacylglycerol acyltransferase (1-16:0, 2-16:1, 3-18:0), lipid particle (EC 2.3.1.20, 2.3.1.22), encoded by DGA1 [YOR245C]. PMID 22345606.
- 0.977575 prot_P38139 [cytoplasm] + triglyceride (1-16:0, 2-16:1, 3-18:0) [lipid particle] + H2O [lipid particle] -> H+ [lipid particle] + stearate [lipid particle] + diglyceride (1-16:0, 2-16:1) [lipid particle]. TAG lipase (1-16:0, 2-16:1, 3-18:0), lipid particle (EC 3.1.1.-, 3.1.1.3), encoded by LDH1 [YBR204C]. PMID 22345606.
- 14.4055 prot_Q08650 [cytoplasm] + oleoyl-CoA [lipid particle] + diglyceride (1-16:0, 2-16:1) [lipid particle] -> CoA [lipid particle] + triglyceride (1-16:0, 2-16:1, 3-18:1) [lipid particle]. diacylglycerol acyltransferase (1-16:0, 2-16:1, 3-18:1), lipid particle (EC 2.3.1.20, 2.3.1.22), encoded by DGA1 [YOR245C]. PMID 22345606.
- 0.977575 prot_P38139 [cytoplasm] + triglyceride (1-16:0, 2-16:1, 3-18:1) [lipid particle] + H2O [lipid particle] -> H+ [lipid particle] + oleate [lipid particle] + diglyceride (1-16:0, 2-16:1) [lipid particle]. TAG lipase (1-16:0, 2-16:1, 3-18:1), lipid particle (EC 3.1.1.-, 3.1.1.3), encoded by LDH1 [YBR204C]. PMID 22345606.
- 1.66244 prot_P40308 [cytoplasm] + diglyceride (1-16:0, 2-16:1) [lipid particle] + H2O [lipid particle] -> H+ [lipid particle] + palmitoleate [lipid particle] + 1-monoglyceride (16:0) [lipid particle]. DAG lipase (1-16:0, 2-16:1), lipid particle (EC 3.1.1.3), encoded by TGL3 [YMR313C]. PMID 22345606.
- 1.73309e-05 prot_P28321 [cytoplasm] + H2O [lipid particle] + 1-monoglyceride (16:0) [lipid particle] -> H+ [lipid particle] + palmitate [lipid particle] + glycerol [lipid particle]. MAG lipase (1-16:0), lipid particle (EC 3.1.1.23), encoded by YJU3 [YKL094W]. PMID 22345606.
- 2.31972 prot_P36165 [cytoplasm] + triglyceride (1-16:0, 2-16:1, 3-18:1) [lipid particle] + H2O [lipid particle] -> H+ [lipid particle] + oleate [lipid particle] + diglyceride (1-16:0, 2-16:1) [lipid particle]. TAG lipase (1-16:0, 2-16:1, 3-18:1), lipid particle (EC 3.1.1.-, 3.1.1.3), encoded by TGL4 [YKR089C]. PMID 22345606.
- 1.66244 prot_P40308 [cytoplasm] + triglyceride (1-16:0, 2-16:1, 3-18:1) [lipid particle] + H2O [lipid particle] -> H+ [lipid particle] + oleate [lipid particle] + diglyceride (1-16:0, 2-16:1) [lipid particle]. TAG lipase (1-16:0, 2-16:1, 3-18:1), lipid particle (EC 3.1.1.-, 3.1.1.3), encoded by TGL3 [YMR313C]. PMID 22345606.
- 1.91319 prot_Q12043 [cytoplasm] + triglyceride (1-16:0, 2-16:1, 3-18:1) [lipid particle] + H2O [lipid particle] -> H+ [lipid particle] + oleate [lipid particle] + diglyceride (1-16:0, 2-16:1) [lipid particle]. TAG lipase (1-16:0, 2-16:1, 3-18:1), lipid particle (EC 3.1.1.-, 3.1.1.3), encoded by TGL5 [YOR081C]. PMID 22345606.
- 2.31972 prot_P36165 [cytoplasm] + triglyceride (1-16:0, 2-16:1, 3-18:0) [lipid particle] + H2O [lipid particle] -> H+ [lipid particle] + stearate [lipid particle] + diglyceride (1-16:0, 2-16:1) [lipid particle]. TAG lipase (1-16:0, 2-16:1, 3-18:0), lipid particle (EC 3.1.1.-, 3.1.1.3), encoded by TGL4 [YKR089C]. PMID 22345606.
- 1.66244 prot_P40308 [cytoplasm] + triglyceride (1-16:0, 2-16:1, 3-18:0) [lipid particle] + H2O [lipid particle] -> H+ [lipid particle] + stearate [lipid particle] + diglyceride (1-16:0, 2-16:1) [lipid particle]. TAG lipase (1-16:0, 2-16:1, 3-18:0), lipid particle (EC 3.1.1.-, 3.1.1.3), encoded by TGL3 [YMR313C]. PMID 22345606.
- 1.91319 prot_Q12043 [cytoplasm] + triglyceride (1-16:0, 2-16:1, 3-18:0) [lipid particle] + H2O [lipid particle] -> H+ [lipid particle] + stearate [lipid particle] + diglyceride (1-16:0, 2-16:1) [lipid particle]. TAG lipase (1-16:0, 2-16:1, 3-18:0), lipid particle (EC 3.1.1.-, 3.1.1.3), encoded by TGL5 [YOR081C]. PMID 22345606.
- 2.31972 prot_P36165 [cytoplasm] + triglyceride (1-16:0, 2-16:1, 3-16:1) [lipid particle] + H2O [lipid particle] -> H+ [lipid particle] + palmitoleate [lipid particle] + diglyceride (1-16:0, 2-16:1) [lipid particle]. TAG lipase (1-16:0, 2-16:1, 3-16:1), lipid particle (EC 3.1.1.-, 3.1.1.3), encoded by TGL4 [YKR089C]. PMID 22345606.
- 1.66244 prot_P40308 [cytoplasm] + triglyceride (1-16:0, 2-16:1, 3-16:1) [lipid particle] + H2O [lipid particle] -> H+ [lipid particle] + palmitoleate [lipid particle] + diglyceride (1-16:0, 2-16:1) [lipid particle]. TAG lipase (1-16:0, 2-16:1, 3-16:1), lipid particle (EC 3.1.1.-, 3.1.1.3), encoded by TGL3 [YMR313C]. PMID 22345606.
- 1.91319 prot_Q12043 [cytoplasm] + triglyceride (1-16:0, 2-16:1, 3-16:1) [lipid particle] + H2O [lipid particle] -> H+ [lipid particle] + palmitoleate [lipid particle] + diglyceride (1-16:0, 2-16:1) [lipid particle]. TAG lipase (1-16:0, 2-16:1, 3-16:1), lipid particle (EC 3.1.1.-, 3.1.1.3), encoded by TGL5 [YOR081C]. PMID 22345606.
- 2.31972 prot_P36165 [cytoplasm] + triglyceride (1-16:0, 2-16:1, 3-16:0) [lipid particle] + H2O [lipid particle] -> H+ [lipid particle] + palmitate [lipid particle] + diglyceride (1-16:0, 2-16:1) [lipid particle]. TAG lipase (1-16:0, 2-16:1, 3-16:0), lipid particle (EC 3.1.1.-, 3.1.1.3), encoded by TGL4 [YKR089C]. PMID 22345606.
- 1.66244 prot_P40308 [cytoplasm] + triglyceride (1-16:0, 2-16:1, 3-16:0) [lipid particle] + H2O [lipid particle] -> H+ [lipid particle] + palmitate [lipid particle] + diglyceride (1-16:0, 2-16:1) [lipid particle]. TAG lipase (1-16:0, 2-16:1, 3-16:0), lipid particle (EC 3.1.1.-, 3.1.1.3), encoded by TGL3 [YMR313C]. PMID 22345606.
- 1.91319 prot_Q12043 [cytoplasm] + triglyceride (1-16:0, 2-16:1, 3-16:0) [lipid particle] + H2O [lipid particle] -> H+ [lipid particle] + palmitate [lipid particle] + diglyceride (1-16:0, 2-16:1) [lipid particle]. TAG lipase (1-16:0, 2-16:1, 3-16:0), lipid particle (EC 3.1.1.-, 3.1.1.3), encoded by TGL5 [YOR081C]. PMID 22345606.
- 1.31967 prot_P25641 [cytoplasm] + triglyceride (1-16:0, 2-16:1, 3-16:0) [lipid particle] + H2O [lipid particle] -> H+ [lipid particle] + palmitate [lipid particle] + diglyceride (1-16:0, 2-16:1) [lipid particle]. TAG lipase (1-16:0, 2-16:1, 3-16:0), lipid particle (EC 3.1.1.-, 3.1.1.3), encoded by ATG15 [YCR068W]. PMID 22345606.